Carnitine shuttle (peroxisomal) in Homo sapiens
Subsystem of blankName (saracardoso/Metabolic_Models), a genome-scale metabolic model of Homo sapiens. It holds 8 reactions and 7 genes.

- L-carnitine [cytosol] + malonyl-carnitin [peroxisome] → L-carnitine [peroxisome] + malonyl-carnitin [cytosol]. MAR03027, no gene assigned. PMID 14598172, 18406340, 6361812, 8132483, 1735445, 1988962, 2351134, 2355017, 7892212. Closed in the default model.
- L-carnitine [cytosol] + O-acetylcarnitine [peroxisome] ⇌ L-carnitine [peroxisome] + O-acetylcarnitine [cytosol]. MAR03029, encoded by CRAT. PMID 14598172, 1735445, 18406340, 1988962, 2351134, 2355017, 6361812, 7892212, 8132483.
- CoA + O-acetylcarnitine ⇌ acetyl-CoA + L-carnitine in the peroxisome. MAR03030 (EC 2.3.1.7), encoded by CRAT. PMID 2351134, 12562770, 14598172, 2351134, 6361812, 8132483.
- L-carnitine [cytosol] + O-propanoylcarnitine [peroxisome] ⇌ L-carnitine [peroxisome] + O-propanoylcarnitine [cytosol]. MAR03035, encoded by SLC25A20 or SLC25A29.
- CoA + O-propanoylcarnitine ⇌ L-carnitine + propanoyl-CoA in the peroxisome. MAR03037 (EC 2.3.1.137), encoded by CRAT. PMID 2351134, 12562770.
- CoA + malonyl-carnitin → L-carnitine + malonyl-CoA in the peroxisome. MAR03028 (EC 2.3.1.21), encoded by CPT1A or CPT1C or CPT1B. PMID 1735445, 1988962, 2355017, 6361812, 7892212. Closed in the default model.
- L-carnitine [cytosol] + L-octanoylcarnitine [peroxisome] → L-carnitine [peroxisome] + L-octanoylcarnitine [cytosol]. MAR03033, encoded by SLC25A20 or SLC25A29. PMID 14598172, 18406340, 6361812, 8132483, 1735445, 1988962, 2351134, 2355017, 7892212. Closed in the default model.
- CoA + L-octanoylcarnitine → L-carnitine + octanoyl-CoA in the peroxisome. MAR03034 (EC 2.3.1.137), encoded by CROT. PMID 1735445, 1988962, 2355017, 6361812, 7892212. Closed in the default model.